One subsystem of blankName (QuantitativeBiology/ai-hackathon-humangem), a genome-scale metabolic model of Homo sapiens: 21 reactions and 26 genes.

- ATP + galactose => ADP + alpha-D-galactose-1-phosphate + H+ in the cytosol. MAR04130 (EC 2.7.1.6), encoded by GALK1 or GALK2.
- glucose-1-phosphate + UDP-galactose <=> alpha-D-galactose-1-phosphate + UDP-glucose in the cytosol. UDP-glucose:alpha-D-galactose-1-phosphate uridylyltransferase (EC 2.7.7.12), encoded by GALT.
- alpha-D-galactose-1-phosphate + H+ + UTP => PPi + UDP-galactose in the cytosol. UTP:alpha-D-galactose-1-phosphate uridylyltransferase (EC 2.7.7.12), encoded by GALT.
- UDP-galactose <=> UDP-glucose in the cytosol. UDP-glucose 4-epimerase (EC 5.1.3.2), encoded by GALE. PMID 191453, 845161.
- galactose-1-phosphate + UDP-glucose => glucose-1-phosphate + UDP-galactose in the cytosol. UDP-glucose:alpha-D-galactose-1-phosphate uridylyltransferase (EC 2.7.7.12), encoded by GALT. PMID 10993714.
- glucose-1-phosphate + H+ + UTP => PPi + UDP-glucose in the cytosol. UTP:alpha-D-glucose-1-phosphate uridylyltransferase (EC 2.7.7.9), encoded by UGP2. PMID 223665, 4433565, 4436332, 6318818, 6320876, 8612650.
- H2O + sucrose => fructose + glucose in the extracellular. sucrose glucohydrolase (EC 3.2.1.10, 3.2.1.20, 3.2.1.48), encoded by SI or GAA or GANC or MGAM. PMID 12055199.
- 3-keto-beta-D-galactose + glucose <=> 3-ketolactose + H2O in the extracellular. 3-Ketolactose galactohydrolase (EC 3.2.1.23), encoded by LCT and GLB1L and GLB1 and TMPPE. PMID 3109378.
- lactose + NAD+ <=> 3-ketolactose + H+ + NADH in the extracellular. Lactose:(acceptor) 3-oxidoreductase (EC 1.1.99.13), no gene assigned.
- ATP + galactose => ADP + galactose-1-phosphate + H+ in the cytosol. ATP:alpha-D-galactose 1-phosphotransferase (EC 2.7.1.6), encoded by GALK1 or GALK2 or FAM227B. PMID 8908517.
- H2O + lactose => galactose + glucose in the extracellular. Lactose galactohydrolase (EC 3.2.1.23, 3.2.1.108), encoded by LCT and GLB1L and GLB1 and TMPPE. PMID 6786877.
- galactosylglycerol + H2O => galactose + glycerol in the extracellular. Galactosylglycerol galactohydrolase (EC 3.2.1.22, 3.2.1.23), encoded by GLA or GLB1 or RPL36A. PMID 3569296.
- glucose + UDP-galactose => H+ + lactose + UDP in the Golgi apparatus. UDP-alpha-D-galactose:D-glucose 4-beta-D-galactosyltransferase (EC 2.4.1.22), encoded by B4GALT1 or B4GALT2 or LALBA.
- ATP + D-tagatose => ADP + D-tagatose-6-phosphate + H+ in the cytosol. ATP:D-tagatose 6-phosphotransferase (EC 2.7.1.3), encoded by KHK. PMID 33715524.
- D-tagatose-6-phosphate <=> DHAP + glyceraldehyde in the cytosol. MAR08762 (EC 4.1.2.13), encoded by ALDOC or ALDOB or ALDOA. PMID 33715524.
- D-Tagatose 1-Phosphate <=> DHAP + glyceraldehyde in the cytosol. D-Tagatose 1-Phosphate D-Glyceraldehyde-3-Phosphate-Lyase (EC 4.1.2.13), encoded by ALDOB. PMID 33715524.
- H2O + lactose => galactose + glucose in the lysosome. MAR08764 (EC 3.2.1.108), encoded by LCT.
- galactose + H+ + NADPH <=> galactitol + NADP+ in the cytosol. galactitol:NADP+ 1-oxidoreductase (EC 1.1.1.21), encoded by AKR1B1 or AKR1B10.
- ATP + D-tagatose => ADP + H+ + D-Tagatose 1-Phosphate in the cytosol. Ketohexokinase (D-Tagatose) (EC 2.7.1.3), encoded by KHK. PMID 33715524.
- galactose => beta-D-galactose in the nucleus. MAR20033 (EC 5.1.3.3), encoded by GALM.
- galactose => beta-D-galactose in the cytosol. MAR20034 (EC 5.1.3.3), encoded by GALM.

Genes: UGP2, GALE, GALK1, GALK2, GALT, SI, GAA, GANC, MGAM, FAM227B, LCT, GLB1L, GLB1, TMPPE, GLA, RPL36A, B4GALT1, B4GALT2, LALBA, KHK, ALDOC, ALDOB, ALDOA, AKR1B1, AKR1B10, GALM

Subsystem: Galactose metabolism